One subsystem of Gut microbiome atlas model msp_0898, a genome-scale metabolic model of butyrate-producing bacterium SS3/4 - [Clostridium] sp. CAG:81 (metagenomic species pangenome msp_0898): 5 reactions.
The model file names no subsystems; reactions are grouped by the subsystem or pathway that their identifiers have in BiGG, VMH, KEGG or MetaCyc, so a group may be only a fragment of its pathway.

1. D-Glucitol:NAD+ 2-oxidoreductase, EC 1.1.1.14, 1.1.1.15
   NAD + Sorbitol <=> NADH + H+ + D-Fructose  (cytosol)

2. GTP:alpha-D-mannose-1-phosphate guanylyltransferase, EC 2.7.7.13
   GTP + D-Mannose1-phosphate <=> PPi + GDP-mannose  (cytosol)

3. L-Fuculose-1-phosphate lactaldehyde-lyase, EC 4.1.2.17
   L-Fuculose1-phosphate <=> Glycerone-phosphate + L-Lactaldehyde  (cytosol)

4. D-Fructose 1-phosphate D-glyceraldehyde-3-phosphate-lyase, EC 4.1.2.13
   D-fructose-1-phosphate => Glycerone-phosphate + D-Glyceraldehyde  (cytosol)

5. Protein-N(pai)-phosphohistidine:sugar N(pai)-phosphotransferase, EC 2.7.1.69
   H+ + D-Mannose + Protein N-pros-phosphohistidine => D-mannose-6-phosphate + Protein histidine  (cytosol)

Subsystem: Fructose and mannose metabolism